AGORA2 Capnocytophaga ochracea F0287, a genome-scale metabolic model of Capnocytophaga ochracea F0287: subsystems with one or two reactions

Chlorocyclohexane and chlorobenzene degradation
- 2-Chloro-cis,cis-muconate + H+ ⇌ Hydrochloric Acid + trans-4-Carboxymethylenebut-2-en-4-olide in the cytosol. 2-chloro-2,5-dihydro-5-oxofuran-2-acetate lyase (decyclizing), encoded by WP_002672191.1.
- 2-Chloro-2,5-dihydro-5-oxofuran-2-acetate ⇌ 3-Chloro-cis,cis-muconate + H+ in the cytosol. (2R)-2-chloro-2,5-dihydro-5-oxofuran-2-acetate lyase (ring-opening), encoded by WP_002672191.1.

Zeatin biosynthesis
- ATP + Dimethylallyl diphosphate + H+ ⇌ Isopentenyladenosine-5-triphosphate + Diphosphate in the cytosol. 2-Isopentenyl-diphosphate:ATP delta2-isopentenyltransferase, encoded by HMPREF1977_RS03795 or WP_002672486.1.
- ADP + Dimethylallyl diphosphate + H+ ⇌ Isopnetenyladenosine-5-diphosphate + Diphosphate in the cytosol. 2-Isopentenyl-diphosphate:ADP delta2-isopentenyltransferase, encoded by WP_002672486.1 or HMPREF1977_RS03795.

Carbon fixation pathways in prokaryotes
- 3-hydroxypropanoyl-CoA(4-) ⇌ H2O + acryloyl-CoA(4-) in the cytosol. 3-Hydroxypropionyl-CoA hydro-lyase, encoded by WP_002672737.1.

Aminobenzoate degradation
- 4-hydroxybenzoate + H+ ⇌ CO2 + Phenol in the cytosol. 4 hydroxybenzoate carboxy lyase phenol forming, encoded by WP_002672133.1 or HMPREF1977_RS03050.
- 4-nitrophenyl phosphate(2-) + H2O → H+ + phosphate + 4-Hydroxynitrobenzene, p-Nitrophenol in the cytosol. 4-Nitrophenyl phosphate phosphohydrolase (EC 3.1.3.1, 3.1.3.2, 3.1.3.41), encoded by WP_002673621.1 or HMPREF1977_RS06340.

Butanoate metabolism
- crotonoyl-CoA(4-) + H+ + NADH ⇌ Butanoyl-CoA + NAD+ in the cytosol. acyl-CoA dehydrogenase (butanoyl-CoA) (EC 1.3.8.1), encoded by HMPREF1977_RS08175.
- H+ + trans-Hex-2-enoyl-CoA + NADH ⇌ Hexanoyl-CoA (n-C6:0CoA) + NAD+ in the cytosol. acyl-CoA dehydrogenase (hexanoyl-CoA) (EC 1.3.8.1), encoded by HMPREF1977_RS08175.

Nucleotide salvage pathway
- Adenine + 5-Phospho-alpha-D-ribose 1-diphosphate → AMP + Diphosphate in the cytosol. Adenine Phosphoribosyltransferase (EC 2.4.2.7, 2.4.2.8), encoded by WP_002671469.1 or HMPREF1977_RS01505.
- 5-Phospho-alpha-D-ribose 1-diphosphate + uracil → Diphosphate + UMP in the cytosol. uracil phosphoribosyltransferase (EC 2.4.2.9), encoded by (WP_002672507.1 or WP_002675090.1 or HMPREF1977_RS09830) and HMPREF1977_RS09830.

C5-branched dibasic acid metabolism
- (3S)-Citryl-CoA ⇌ Acetyl-CoA + H+ + Oxaloacetate in the cytosol. (3S)-citryl-CoA oxaloacetate-lyase (acetyl-CoA-forming), encoded by HMPREF1977_RS07105 or WP_002671434.1.
- 2-Oxobutanoate + CO2 ⇌ H+ + Methyloxaloacetate in the cytosol. methyloxaloacetate carboxy-lyase (2-oxobutanoate-forming), encoded by HMPREF1977_RS06830.

Benzoate degradation
- 2-Carboxy-2,5-dihydro-5-oxofuran-2-acetate + H+ → 5-Oxo-4,5-dihydrofuran-2-acetate + CO2 in the cytosol. 4-carboxymuconolactone decarboxylase (EC 4.1.1.44), encoded by HMPREF1977_RS01060.

Toluene degradation
- 4-Methylmuconolactone ⇌ 3-Methylmuconolactone in the cytosol. 4-Carboxymethyl-4-methylbut-2-en-1,4-olide methylmutase, encoded by WP_002671807.1.

Nicotine degradation
- 2,3-Dimethylmalate ⇌ Propionate + Pyruvate in the cytosol. 2,3-Dimethylmalate pyruvate-lyase, encoded by WP_002673832.1.

Heparan sulfate degradation
- H2O + Lactulose → D-Fructose + D-Galactose in the cytosol. B-galactosidase (Lactulose), encoded by 873517.3.1634_12.peg.

tRNA Charging
- L-Glutamyl-tRNA(Glu) + H+ + NADPH → L-Glutamate 1-semialdehyde + NADP+ + tRNA (Glu) in the cytosol. glutamyl-tRNA reductase (EC 1.2.1.70), encoded by HMPREF1977_RS00130 or WP_002670862.1.
- ATP + L-glutamate + tRNA (Glu) → AMP + L-Glutamyl-tRNA(Glu) + Diphosphate in the cytosol. Glutamyl-tRNA synthetase (EC 6.1.1.17), encoded by HMPREF1977_RS03365.

Glycosphingolipid metabolism
- gibberellin A1(1-) + H2O → GA2 + D-Galactose in the cytosol. Beta-Galactosidase (EC 3.2.1.23), encoded by WP_002673071.1 or HMPREF1977_RS07205 or HMPREF1977_RS01990 or WP_002674687.1 or HMPREF1977_RS05200 or HMPREF1977_RS08995 or WP_002671677.1 or WP_002674695.1 or WP_002674005.1 or HMPREF1977_RS08965 or HMPREF1977_RS08975 or HMPREF1977_RS10600.

Arachidonic acid metabolism
- 5(S)-HPETE(1-) + 2 Reduced glutathione → 5(S)-HETE + Oxidized glutathione + H2O in the cytosol. Glutathione Peroxidase (EC 1.11.1.9), encoded by WP_002673216.1.

Naphthalene degradation
- Pyruvate + Salicylaldehyde ⇌ H2O + trans-O-Hydroxybenzylidenepyruvate in the cytosol. (3E)-4-(2-hydroxyphenyl)-2-oxobut-3-enoate hydro-lyase, encoded by HMPREF1977_RS07225.
- 2-Methylnaphthalene + Fumarate → Naphthyl-2-methyl-succinic acid in the cytosol. Spore photoproduct lyase (EC 4.1.99.-), encoded by WP_002671779.1.

Biosynthesis of siderophore group nonribosomal peptides
- H2O + Isochorismate → 2,3-Dihydro-2,3-dihydroxybenzoate + Pyruvate in the cytosol. isochorismatase (EC 3.3.2.1), encoded by WP_002675196.1 or HMPREF1977_RS10245.

Histone phosphorylation
- Protein serine ⇌ [Protein]-D-serine in the cytosol. [Protein]-L-serine epimerase, encoded by WP_002675385.1 or HMPREF1977_RS10700.
- ATP + Protein histidine → ADP + H+ + Protein N-pros-phosphohistidine in the cytosol. ATP:protein-L-histidine N(pi)-phosphotransferase, encoded by HMPREF1977_RS02345 or WP_002671822.1.

Limonene and pinene degradation
- cis-2-Methyl-5-isopropylhexa-2,5-dienal + H2O + NAD+ ⇌ cis-2-Methyl-5-isopropylhexa-2,5-dienoic acid + 2 H+ + NADH in the cytosol. cis-2-Methyl-5-isopropylhexa-2,5-dienal dehydrogenase, encoded by HMPREF1977_RS02310 or WP_002671810.1.
- H2O + NAD+ + trans-2-Methyl-5-isopropylhexa-2,5-dienal ⇌ 2 H+ + NADH + trans-2-Methyl-5-isopropylhexa-2,5-dienoic acid in the cytosol. trans-2-Methyl-5-isopropylhexa-2,5-dienal dehydrogenase, encoded by WP_002671810.1 or HMPREF1977_RS02310.

O-glycan degradation
- GT1b + H2O → N-acetylneuraminate + GD1b in the cytosol. Sialidase, Cytosol (Neu2), encoded by HMPREF1977_RS06570 or WP_002674696.1.

Unassigned
- H+ + Oxaloacetate → CO2 + Pyruvate in the cytosol. Oxaloacetate Decarboxylase (EC 1.1.1.38, 1.1.1.40, 4.1.1.-, 4.1.1.3), encoded by HMPREF1977_RS06830.

Cyanoamino acid metabolism
- (Z)-Phenylacetaldehyde oxime ⇌ Benzyl cyanide + H2O in the cytosol. (Z)-phenylacetaldehyde-oxime hydro-lyase, encoded by WP_002672735.1 or HMPREF1977_RS04390.

Oxidative phosphorylation
- H2O + Diphosphate → H+ + 2 phosphate in the cytosol. Inorganic Diphosphatase (EC 3.6.1.1), no gene assigned.
- H2O + triphosphate(5-) → H+ + phosphate + Diphosphate in the cytosol. Inorganic Triphosphatase (EC 3.6.1.25), no gene assigned.

Isoquinoline alkaloid biosynthesis
- S-Adenosyl-L-methionine + Phospholipid olefinic fatty acid ⇌ S-Adenosyl-L-homocysteine + H+ + Phospholipid methylene fatty acid in the cytosol. S-Adenosyl-L-methionine:unsaturated-phospholipid methyltransferase, encoded by HMPREF1977_RS01680.

ROS detoxification
- 2 H+ + 2 superoxide → Hydrogen peroxide + O2 in the cytosol. Superoxide Dismutase (EC 1.15.1.1), encoded by HMPREF1977_RS07215 or HMPREF1977_RS06530.
- Hydrogen peroxide + Reduced thioredoxin → 2 H2O + Oxidized thioredoxin in the cytosol. hydrogen peroxide reductase (thioredoxin) (EC 1.11.1.7), encoded by WP_002671507.1 or WP_002672647.1 or HMPREF1977_RS07790 or WP_002674359.1 or WP_002672219.1 or HMPREF1977_RS05820 or WP_002673044.1.

Taurine and hypotaurine metabolism
- L-arginine + Taurine ⇌ Ornithine + Taurocyamine in the cytosol. L-arginine:taurine amidinotransferase, encoded by HMPREF1977_RS06840.